# Cardiolipin Biosynthesis CL(i-14:0/19:0/25:0/25:0) (PW333904)

Organism: Mus musculus
Category: Metabolic
Propagated by homology from PW247455

## Description
Cardiolipin (CL) is an important component of the inner mitochondrial membrane where it constitutes about 20% of the total lipid composition. It is essential for the optimal function of numerous enzymes that are involved in mitochondrial energy metabolism (Wikipedia). Cardiolipin biosynthesis occurs mainly in the mitochondria, but there also exists an alternative synthesis route for CDP-diacylglycerol that takes place in the endoplasmic reticulum. This second route may supplement this pathway. All membrane-localized enzymes are coloured dark green in the image. First, dihydroxyacetone phosphate (or glycerone phosphate) from glycolysis is used by the cytosolic enzyme glycerol-3-phosphate dehydrogenase [NAD(+)] to synthesize sn-glycerol 3-phosphate. Second, the mitochondrial outer membrane enzyme glycerol-3-phosphate acyltransferase esterifies an acyl-group to the sn-1 position of sn-glycerol 3-phosphate to form 1-acyl-sn-glycerol 3-phosphate (lysophosphatidic acid or LPA). Third, the enzyme 1-acyl-sn-glycerol-3-phosphate acyltransferase converts LPA into phosphatidic acid (PA or 1,2-diacyl-sn-glycerol 3-phosphate) by esterifying an acyl-group to the sn-2 position of the glycerol backbone. PA is then transferred to the inner mitochondrial membrane to continue cardiolipin synthesis. Fourth, magnesium-dependent phosphatidate cytidylyltransferase catalyzes the conversion of PA into CDP-diacylglycerol. Fifth, CDP-diacylglycerol--glycerol-3-phosphate 3-phosphatidyltransferase synthesizes phosphatidylglycerophosphate (PGP). Sixth, phosphatidylglycerophosphatase and protein-tyrosine phosphatase dephosphorylates PGP to form phosphatidylglycerol (PG). Last, cardiolipin synthase catalyzes the synthesis of cardiolipin by transferring a phosphatidyl group from a second CDP-diacylglycerol to PG. It requires a divalent metal cation cofactor.

## Proteins
Glycerol-3-phosphate dehydrogenase [NAD(+)], cytoplasmic (Gpd1, P13707); Glycerol-3-phosphate dehydrogenase [NAD(+)], cytoplasmic (Gpd1, Q5DTS5); 1-Acyl-sn-glycerol-3-phosphate acyltransferase epsilon (Agpat5, Q9D1E8); 1-acyl-sn-glycerol-3-phosphate acyltransferase epsilon (Agpat5, Q8CGN6); Phosphatidate cytidylyltransferase 2 (Cds2, Q99L43); Phosphatidate cytidylyltransferase 2 (Cds2, Q6NSU1); CDP-diacylglycerol--glycerol-3-phosphate 3-phosphatidyltransferase, mitochondrial (Pgs1, Q8BHF7); CDP-diacylglycerol--glycerol-3-phosphate 3-phosphatidyltransferase, mitochondrial (Pgs1, Q8R4R7); Phosphatidylglycerophosphatase and protein-tyrosine phosphatase 1 (Ptpmt1, Q66GT5); Phosphatidylglycerophosphatase and protein-tyrosine phosphatase 1 (Ptpmt1, Q9D622); Glycerol-3-phosphate acyltransferase; Cardiolipin synthase

## Genes in the diagram
Gpam, Crls1

## Metabolites
CDP-DG(25:0/25:0); Coenzyme A; Cytidine monophosphate; Cytidine triphosphate; Dihydroxyacetone phosphate; Glycerol 3-phosphate; Hydrogen Ion; Isotetradecanoyl-CoA; LysoPA(i-14:0/0:0); NAD; NADH; Nonadecanoyl-CoA; PG(16:0/16:0); Phosphate; Pyrophosphate; Water

## Reactions among these elements
1. Dihydroxyacetone phosphate + NADH => Glycerol 3-phosphate + NAD; catalysed by Glycerol-3-phosphate dehydrogenase [NAD(+)], cytoplasmic (Gpd1)
2. Isotetradecanoyl-CoA + Glycerol 3-phosphate => Coenzyme A + LysoPA(i-14:0/0:0); catalysed by Glycerol-3-phosphate acyltransferase